One subsystem of Model Exported from COBRA Toolbox (emilpaulitz/PCM), a genome-scale metabolic model of an organism or community that the file does not name: 5926 reactions and 125 genes (part 78 of 225).

2525. photosystem II, EC 1.10.3.9
   2 H2O, water [chloroplast] + 4 H+, proton [chloroplast] + 4 Photon [chloroplast] + 2 Plastoquinone-9 [chloroplast] + 0.00847227 prot_G00024 [chloroplast] + 0.00585607 prot_G00137 [chloroplast] + 0.00852701 prot_G00232 [chloroplast] + 0.0043989 prot_G00284 [chloroplast] + 0.00411388 prot_G00503 [chloroplast] + 0.00354605 prot_G00579 [chloroplast] + 0.00334461 prot_G00816 [chloroplast] + 0.00747528 prot_G01199 [chloroplast] + 0.0106338 prot_G01365 [chloroplast] + 0.0033811 prot_G01568 [chloroplast] + 0.0266649 prot_G01619 [chloroplast] + 0.0118793 prot_G01706 [chloroplast] + 0.0170967 prot_G01717 [chloroplast] + 0.0144323 prot_P56761 [chloroplast] + 0.00342562 prot_P56779 [chloroplast] + 0.00150243 prot_P56781 [chloroplast] + 0.0025454 prot_P56782 [chloroplast] + 0.00239724 prot_P56790 [chloroplast] + 0.00163125 prot_P60129 [chloroplast] + 0.00139477 prot_P61839 [chloroplast] + 0.00161446 prot_P62095 [chloroplast] + 0.00152104 prot_P62100 [chloroplast] + 0.00138054 prot_P62109 [chloroplast] + 0.00172321 prot_P62113 [chloroplast] -> O2, oxygen [chloroplast] + 4 H+, proton [thylakoidLumen] + 2 Plastoquinol-9 [chloroplast]
   Genes: ATTanz_1_CG10190 and ATTanz_1_CG10500 and ATTanz_1_CG10940 and ATTanz_1_CG11150 and ATTanz_1_1G15490 and ATTanz_1_1G42390 and ATTanz_1_1G59910 and ATTanz_1_1G70640 and ATTanz_1_2G14190 and ATTanz_1_2G29960 and ATTanz_1_3G30260 and ATTanz_1_4G14150 and ATTanz_1_5G66040 and AtCg00070 and AtCg00080 and AtCg00220 and AtCg00270 and AtCg00300 and AtCg00550 and AtCg00560 and AtCg00570 and AtCg00580 and AtCg00690 and AtCg00700
   KEGG R09503; MetaNetX MNXR112923

2526. photosystem II, EC 1.10.3.9
   2 H2O, water [chloroplast] + 4 H+, proton [chloroplast] + 4 Photon [chloroplast] + 2 Plastoquinone-9 [chloroplast] + 0.00847227 prot_G00024 [chloroplast] + 0.00585607 prot_G00137 [chloroplast] + 0.00852701 prot_G00232 [chloroplast] + 0.0043989 prot_G00284 [chloroplast] + 0.00411388 prot_G00503 [chloroplast] + 0.00354605 prot_G00579 [chloroplast] + 0.00334461 prot_G00816 [chloroplast] + 0.00747528 prot_G01199 [chloroplast] + 0.0106338 prot_G01365 [chloroplast] + 0.0266649 prot_G01619 [chloroplast] + 0.0170967 prot_G01639 [chloroplast] + 0.0118793 prot_G01706 [chloroplast] + 0.0033811 prot_G01740 [chloroplast] + 0.0144323 prot_P56761 [chloroplast] + 0.00342562 prot_P56779 [chloroplast] + 0.00150243 prot_P56781 [chloroplast] + 0.0025454 prot_P56782 [chloroplast] + 0.00239724 prot_P56790 [chloroplast] + 0.00163125 prot_P60129 [chloroplast] + 0.00139477 prot_P61839 [chloroplast] + 0.00161446 prot_P62095 [chloroplast] + 0.00152104 prot_P62100 [chloroplast] + 0.00138054 prot_P62109 [chloroplast] + 0.00172321 prot_P62113 [chloroplast] -> O2, oxygen [chloroplast] + 4 H+, proton [thylakoidLumen] + 2 Plastoquinol-9 [chloroplast]
   Genes: ATTanz_1_CG10190 and ATTanz_1_CG10500 and ATTanz_1_CG10930 and ATTanz_1_CG11160 and ATTanz_1_1G15490 and ATTanz_1_1G42390 and ATTanz_1_1G59910 and ATTanz_1_1G70640 and ATTanz_1_2G14190 and ATTanz_1_2G29960 and ATTanz_1_3G30260 and ATTanz_1_4G14150 and ATTanz_1_5G66040 and AtCg00070 and AtCg00080 and AtCg00220 and AtCg00270 and AtCg00300 and AtCg00550 and AtCg00560 and AtCg00570 and AtCg00580 and AtCg00690 and AtCg00700
   KEGG R09503; MetaNetX MNXR112923

2527. photosystem II, EC 1.10.3.9
   2 H2O, water [chloroplast] + 4 H+, proton [chloroplast] + 4 Photon [chloroplast] + 2 Plastoquinone-9 [chloroplast] + 0.00847227 prot_G00024 [chloroplast] + 0.00585607 prot_G00137 [chloroplast] + 0.00852701 prot_G00232 [chloroplast] + 0.0043989 prot_G00284 [chloroplast] + 0.00411388 prot_G00503 [chloroplast] + 0.00354605 prot_G00579 [chloroplast] + 0.00334461 prot_G00816 [chloroplast] + 0.00747528 prot_G01199 [chloroplast] + 0.0106338 prot_G01365 [chloroplast] + 0.0162694 prot_G01576 [chloroplast] + 0.0266649 prot_G01619 [chloroplast] + 0.0118793 prot_G01706 [chloroplast] + 0.0033811 prot_G01765 [chloroplast] + 0.0144323 prot_P56761 [chloroplast] + 0.00342562 prot_P56779 [chloroplast] + 0.00150243 prot_P56781 [chloroplast] + 0.0025454 prot_P56782 [chloroplast] + 0.00239724 prot_P56790 [chloroplast] + 0.00163125 prot_P60129 [chloroplast] + 0.00139477 prot_P61839 [chloroplast] + 0.00161446 prot_P62095 [chloroplast] + 0.00152104 prot_P62100 [chloroplast] + 0.00138054 prot_P62109 [chloroplast] + 0.00172321 prot_P62113 [chloroplast] -> O2, oxygen [chloroplast] + 4 H+, proton [thylakoidLumen] + 2 Plastoquinol-9 [chloroplast]
   Genes: ATTanz_1_CG10190 and ATTanz_1_CG10500 and ATTanz_1_CG10730 and ATTanz_1_CG11360 and ATTanz_1_1G15490 and ATTanz_1_1G42390 and ATTanz_1_1G59910 and ATTanz_1_1G70640 and ATTanz_1_2G14190 and ATTanz_1_2G29960 and ATTanz_1_3G30260 and ATTanz_1_4G14150 and ATTanz_1_5G66040 and AtCg00070 and AtCg00080 and AtCg00220 and AtCg00270 and AtCg00300 and AtCg00550 and AtCg00560 and AtCg00570 and AtCg00580 and AtCg00690 and AtCg00700
   KEGG R09503; MetaNetX MNXR112923

2528. photosystem II, EC 1.10.3.9
   2 H2O, water [chloroplast] + 4 H+, proton [chloroplast] + 4 Photon [chloroplast] + 2 Plastoquinone-9 [chloroplast] + 0.00847227 prot_G00024 [chloroplast] + 0.00585607 prot_G00137 [chloroplast] + 0.00852701 prot_G00232 [chloroplast] + 0.0043989 prot_G00284 [chloroplast] + 0.00411388 prot_G00503 [chloroplast] + 0.00354605 prot_G00579 [chloroplast] + 0.00334461 prot_G00816 [chloroplast] + 0.00747528 prot_G01199 [chloroplast] + 0.0106338 prot_G01365 [chloroplast] + 0.0170967 prot_G01717 [chloroplast] + 0.0118793 prot_G01726 [chloroplast] + 0.0033811 prot_G01740 [chloroplast] + 0.014829 prot_G01779 [chloroplast] + 0.0144323 prot_P56761 [chloroplast] + 0.00342562 prot_P56779 [chloroplast] + 0.00150243 prot_P56781 [chloroplast] + 0.0025454 prot_P56782 [chloroplast] + 0.00239724 prot_P56790 [chloroplast] + 0.00163125 prot_P60129 [chloroplast] + 0.00139477 prot_P61839 [chloroplast] + 0.00161446 prot_P62095 [chloroplast] + 0.00152104 prot_P62100 [chloroplast] + 0.00138054 prot_P62109 [chloroplast] + 0.00172321 prot_P62113 [chloroplast] -> O2, oxygen [chloroplast] + 4 H+, proton [thylakoidLumen] + 2 Plastoquinol-9 [chloroplast]
   Genes: ATTanz_1_CG10040 and ATTanz_1_CG10430 and ATTanz_1_CG11150 and ATTanz_1_CG11160 and ATTanz_1_1G15490 and ATTanz_1_1G42390 and ATTanz_1_1G59910 and ATTanz_1_1G70640 and ATTanz_1_2G14190 and ATTanz_1_2G29960 and ATTanz_1_3G30260 and ATTanz_1_4G14150 and ATTanz_1_5G66040 and AtCg00070 and AtCg00080 and AtCg00220 and AtCg00270 and AtCg00300 and AtCg00550 and AtCg00560 and AtCg00570 and AtCg00580 and AtCg00690 and AtCg00700
   KEGG R09503; MetaNetX MNXR112923

2529. photosystem II, EC 1.10.3.9
   2 H2O, water [chloroplast] + 4 H+, proton [chloroplast] + 4 Photon [chloroplast] + 2 Plastoquinone-9 [chloroplast] + 0.00847227 prot_G00024 [chloroplast] + 0.00585607 prot_G00137 [chloroplast] + 0.00852701 prot_G00232 [chloroplast] + 0.0043989 prot_G00284 [chloroplast] + 0.00411388 prot_G00503 [chloroplast] + 0.00354605 prot_G00579 [chloroplast] + 0.00334461 prot_G00816 [chloroplast] + 0.00747528 prot_G01199 [chloroplast] + 0.0106338 prot_G01365 [chloroplast] + 0.0033811 prot_G01568 [chloroplast] + 0.0106965 prot_G01588 [chloroplast] + 0.0170967 prot_G01639 [chloroplast] + 0.0266649 prot_G01698 [chloroplast] + 0.0144323 prot_P56761 [chloroplast] + 0.00342562 prot_P56779 [chloroplast] + 0.00150243 prot_P56781 [chloroplast] + 0.0025454 prot_P56782 [chloroplast] + 0.00239724 prot_P56790 [chloroplast] + 0.00163125 prot_P60129 [chloroplast] + 0.00139477 prot_P61839 [chloroplast] + 0.00161446 prot_P62095 [chloroplast] + 0.00152104 prot_P62100 [chloroplast] + 0.00138054 prot_P62109 [chloroplast] + 0.00172321 prot_P62113 [chloroplast] -> O2, oxygen [chloroplast] + 4 H+, proton [thylakoidLumen] + 2 Plastoquinol-9 [chloroplast]
   Genes: ATTanz_1_CG10360 and ATTanz_1_CG10540 and ATTanz_1_CG10930 and ATTanz_1_CG10940 and ATTanz_1_1G15490 and ATTanz_1_1G42390 and ATTanz_1_1G59910 and ATTanz_1_1G70640 and ATTanz_1_2G14190 and ATTanz_1_2G29960 and ATTanz_1_3G30260 and ATTanz_1_4G14150 and ATTanz_1_5G66040 and AtCg00070 and AtCg00080 and AtCg00220 and AtCg00270 and AtCg00300 and AtCg00550 and AtCg00560 and AtCg00570 and AtCg00580 and AtCg00690 and AtCg00700
   KEGG R09503; MetaNetX MNXR112923

2530. photosystem II, EC 1.10.3.9
   2 H2O, water [chloroplast] + 4 H+, proton [chloroplast] + 4 Photon [chloroplast] + 2 Plastoquinone-9 [chloroplast] + 0.00847227 prot_G00024 [chloroplast] + 0.00585607 prot_G00137 [chloroplast] + 0.00852701 prot_G00232 [chloroplast] + 0.0043989 prot_G00284 [chloroplast] + 0.00411388 prot_G00503 [chloroplast] + 0.00354605 prot_G00579 [chloroplast] + 0.00334461 prot_G00816 [chloroplast] + 0.00747528 prot_G01199 [chloroplast] + 0.0106338 prot_G01365 [chloroplast] + 0.0033811 prot_G01568 [chloroplast] + 0.0118793 prot_G01589 [chloroplast] + 0.0170967 prot_G01601 [chloroplast] + 0.0266649 prot_G01619 [chloroplast] + 0.0144323 prot_P56761 [chloroplast] + 0.00342562 prot_P56779 [chloroplast] + 0.00150243 prot_P56781 [chloroplast] + 0.0025454 prot_P56782 [chloroplast] + 0.00239724 prot_P56790 [chloroplast] + 0.00163125 prot_P60129 [chloroplast] + 0.00139477 prot_P61839 [chloroplast] + 0.00161446 prot_P62095 [chloroplast] + 0.00152104 prot_P62100 [chloroplast] + 0.00138054 prot_P62109 [chloroplast] + 0.00172321 prot_P62113 [chloroplast] -> O2, oxygen [chloroplast] + 4 H+, proton [thylakoidLumen] + 2 Plastoquinol-9 [chloroplast]
   Genes: ATTanz_1_CG10300 and ATTanz_1_CG10500 and ATTanz_1_CG10940 and ATTanz_1_CG11030 and ATTanz_1_1G15490 and ATTanz_1_1G42390 and ATTanz_1_1G59910 and ATTanz_1_1G70640 and ATTanz_1_2G14190 and ATTanz_1_2G29960 and ATTanz_1_3G30260 and ATTanz_1_4G14150 and ATTanz_1_5G66040 and AtCg00070 and AtCg00080 and AtCg00220 and AtCg00270 and AtCg00300 and AtCg00550 and AtCg00560 and AtCg00570 and AtCg00580 and AtCg00690 and AtCg00700
   KEGG R09503; MetaNetX MNXR112923

2531. photosystem II, EC 1.10.3.9
   2 H2O, water [chloroplast] + 4 H+, proton [chloroplast] + 4 Photon [chloroplast] + 2 Plastoquinone-9 [chloroplast] + 0.00847227 prot_G00024 [chloroplast] + 0.00585607 prot_G00137 [chloroplast] + 0.00852701 prot_G00232 [chloroplast] + 0.0043989 prot_G00284 [chloroplast] + 0.00411388 prot_G00503 [chloroplast] + 0.00354605 prot_G00579 [chloroplast] + 0.00334461 prot_G00816 [chloroplast] + 0.00747528 prot_G01199 [chloroplast] + 0.0106338 prot_G01365 [chloroplast] + 0.0118793 prot_G01589 [chloroplast] + 0.0266649 prot_G01619 [chloroplast] + 0.0033811 prot_G01636 [chloroplast] + 0.0170967 prot_G01639 [chloroplast] + 0.0144323 prot_P56761 [chloroplast] + 0.00342562 prot_P56779 [chloroplast] + 0.00150243 prot_P56781 [chloroplast] + 0.0025454 prot_P56782 [chloroplast] + 0.00239724 prot_P56790 [chloroplast] + 0.00163125 prot_P60129 [chloroplast] + 0.00139477 prot_P61839 [chloroplast] + 0.00161446 prot_P62095 [chloroplast] + 0.00152104 prot_P62100 [chloroplast] + 0.00138054 prot_P62109 [chloroplast] + 0.00172321 prot_P62113 [chloroplast] -> O2, oxygen [chloroplast] + 4 H+, proton [thylakoidLumen] + 2 Plastoquinol-9 [chloroplast]
   Genes: ATTanz_1_CG10300 and ATTanz_1_CG10500 and ATTanz_1_CG10930 and ATTanz_1_CG11040 and ATTanz_1_1G15490 and ATTanz_1_1G42390 and ATTanz_1_1G59910 and ATTanz_1_1G70640 and ATTanz_1_2G14190 and ATTanz_1_2G29960 and ATTanz_1_3G30260 and ATTanz_1_4G14150 and ATTanz_1_5G66040 and AtCg00070 and AtCg00080 and AtCg00220 and AtCg00270 and AtCg00300 and AtCg00550 and AtCg00560 and AtCg00570 and AtCg00580 and AtCg00690 and AtCg00700
   KEGG R09503; MetaNetX MNXR112923

2532. photosystem II, EC 1.10.3.9
   2 H2O, water [chloroplast] + 4 H+, proton [chloroplast] + 4 Photon [chloroplast] + 2 Plastoquinone-9 [chloroplast] + 0.00847227 prot_G00024 [chloroplast] + 0.00585607 prot_G00137 [chloroplast] + 0.00852701 prot_G00232 [chloroplast] + 0.0043989 prot_G00284 [chloroplast] + 0.00411388 prot_G00503 [chloroplast] + 0.00354605 prot_G00579 [chloroplast] + 0.00334461 prot_G00816 [chloroplast] + 0.00747528 prot_G01199 [chloroplast] + 0.0106338 prot_G01365 [chloroplast] + 0.0162694 prot_G01576 [chloroplast] + 0.0033811 prot_G01664 [chloroplast] + 0.0266649 prot_G01696 [chloroplast] + 0.0118793 prot_G01706 [chloroplast] + 0.0144323 prot_P56761 [chloroplast] + 0.00342562 prot_P56779 [chloroplast] + 0.00150243 prot_P56781 [chloroplast] + 0.0025454 prot_P56782 [chloroplast] + 0.00239724 prot_P56790 [chloroplast] + 0.00163125 prot_P60129 [chloroplast] + 0.00139477 prot_P61839 [chloroplast] + 0.00161446 prot_P62095 [chloroplast] + 0.00152104 prot_P62100 [chloroplast] + 0.00138054 prot_P62109 [chloroplast] + 0.00172321 prot_P62113 [chloroplast] -> O2, oxygen [chloroplast] + 4 H+, proton [thylakoidLumen] + 2 Plastoquinol-9 [chloroplast]
   Genes: ATTanz_1_CG10190 and ATTanz_1_CG10590 and ATTanz_1_CG10730 and ATTanz_1_CG11260 and ATTanz_1_1G15490 and ATTanz_1_1G42390 and ATTanz_1_1G59910 and ATTanz_1_1G70640 and ATTanz_1_2G14190 and ATTanz_1_2G29960 and ATTanz_1_3G30260 and ATTanz_1_4G14150 and ATTanz_1_5G66040 and AtCg00070 and AtCg00080 and AtCg00220 and AtCg00270 and AtCg00300 and AtCg00550 and AtCg00560 and AtCg00570 and AtCg00580 and AtCg00690 and AtCg00700
   KEGG R09503; MetaNetX MNXR112923

2533. photosystem II, EC 1.10.3.9
   2 H2O, water [chloroplast] + 4 H+, proton [chloroplast] + 4 Photon [chloroplast] + 2 Plastoquinone-9 [chloroplast] + 0.00847227 prot_G00024 [chloroplast] + 0.00585607 prot_G00137 [chloroplast] + 0.00852701 prot_G00232 [chloroplast] + 0.0043989 prot_G00284 [chloroplast] + 0.00411388 prot_G00503 [chloroplast] + 0.00354605 prot_G00579 [chloroplast] + 0.00334461 prot_G00816 [chloroplast] + 0.00747528 prot_G01199 [chloroplast] + 0.0106338 prot_G01365 [chloroplast] + 0.0118793 prot_G01575 [chloroplast] + 0.0170967 prot_G01601 [chloroplast] + 0.0033811 prot_G01636 [chloroplast] + 0.0266649 prot_G01696 [chloroplast] + 0.0144323 prot_P56761 [chloroplast] + 0.00342562 prot_P56779 [chloroplast] + 0.00150243 prot_P56781 [chloroplast] + 0.0025454 prot_P56782 [chloroplast] + 0.00239724 prot_P56790 [chloroplast] + 0.00163125 prot_P60129 [chloroplast] + 0.00139477 prot_P61839 [chloroplast] + 0.00161446 prot_P62095 [chloroplast] + 0.00152104 prot_P62100 [chloroplast] + 0.00138054 prot_P62109 [chloroplast] + 0.00172321 prot_P62113 [chloroplast] -> O2, oxygen [chloroplast] + 4 H+, proton [thylakoidLumen] + 2 Plastoquinol-9 [chloroplast]
   Genes: ATTanz_1_CG10110 and ATTanz_1_CG10590 and ATTanz_1_CG11030 and ATTanz_1_CG11040 and ATTanz_1_1G15490 and ATTanz_1_1G42390 and ATTanz_1_1G59910 and ATTanz_1_1G70640 and ATTanz_1_2G14190 and ATTanz_1_2G29960 and ATTanz_1_3G30260 and ATTanz_1_4G14150 and ATTanz_1_5G66040 and AtCg00070 and AtCg00080 and AtCg00220 and AtCg00270 and AtCg00300 and AtCg00550 and AtCg00560 and AtCg00570 and AtCg00580 and AtCg00690 and AtCg00700
   KEGG R09503; MetaNetX MNXR112923

2534. photosystem II, EC 1.10.3.9
   2 H2O, water [chloroplast] + 4 H+, proton [chloroplast] + 4 Photon [chloroplast] + 2 Plastoquinone-9 [chloroplast] + 0.00847227 prot_G00024 [chloroplast] + 0.00585607 prot_G00137 [chloroplast] + 0.00852701 prot_G00232 [chloroplast] + 0.0043989 prot_G00284 [chloroplast] + 0.00411388 prot_G00503 [chloroplast] + 0.00354605 prot_G00579 [chloroplast] + 0.00334461 prot_G00816 [chloroplast] + 0.00747528 prot_G01199 [chloroplast] + 0.0106338 prot_G01365 [chloroplast] + 0.0033811 prot_G01636 [chloroplast] + 0.0266649 prot_G01698 [chloroplast] + 0.0170967 prot_G01717 [chloroplast] + 0.0118793 prot_G01726 [chloroplast] + 0.0144323 prot_P56761 [chloroplast] + 0.00342562 prot_P56779 [chloroplast] + 0.00150243 prot_P56781 [chloroplast] + 0.0025454 prot_P56782 [chloroplast] + 0.00239724 prot_P56790 [chloroplast] + 0.00163125 prot_P60129 [chloroplast] + 0.00139477 prot_P61839 [chloroplast] + 0.00161446 prot_P62095 [chloroplast] + 0.00152104 prot_P62100 [chloroplast] + 0.00138054 prot_P62109 [chloroplast] + 0.00172321 prot_P62113 [chloroplast] -> O2, oxygen [chloroplast] + 4 H+, proton [thylakoidLumen] + 2 Plastoquinol-9 [chloroplast]
   Genes: ATTanz_1_CG10040 and ATTanz_1_CG10540 and ATTanz_1_CG11040 and ATTanz_1_CG11150 and ATTanz_1_1G15490 and ATTanz_1_1G42390 and ATTanz_1_1G59910 and ATTanz_1_1G70640 and ATTanz_1_2G14190 and ATTanz_1_2G29960 and ATTanz_1_3G30260 and ATTanz_1_4G14150 and ATTanz_1_5G66040 and AtCg00070 and AtCg00080 and AtCg00220 and AtCg00270 and AtCg00300 and AtCg00550 and AtCg00560 and AtCg00570 and AtCg00580 and AtCg00690 and AtCg00700
   KEGG R09503; MetaNetX MNXR112923

2535. photosystem II, EC 1.10.3.9
   2 H2O, water [chloroplast] + 4 H+, proton [chloroplast] + 4 Photon [chloroplast] + 2 Plastoquinone-9 [chloroplast] + 0.00847227 prot_G00024 [chloroplast] + 0.00585607 prot_G00137 [chloroplast] + 0.00852701 prot_G00232 [chloroplast] + 0.0043989 prot_G00284 [chloroplast] + 0.00411388 prot_G00503 [chloroplast] + 0.00354605 prot_G00579 [chloroplast] + 0.00334461 prot_G00816 [chloroplast] + 0.00721216 prot_G01079 [chloroplast] + 0.0106338 prot_G01365 [chloroplast] + 0.0033811 prot_G01684 [chloroplast] + 0.0266649 prot_G01698 [chloroplast] + 0.0118793 prot_G01706 [chloroplast] + 0.0170967 prot_G01731 [chloroplast] + 0.0144323 prot_P56761 [chloroplast] + 0.00342562 prot_P56779 [chloroplast] + 0.00150243 prot_P56781 [chloroplast] + 0.0025454 prot_P56782 [chloroplast] + 0.00239724 prot_P56790 [chloroplast] + 0.00163125 prot_P60129 [chloroplast] + 0.00139477 prot_P61839 [chloroplast] + 0.00161446 prot_P62095 [chloroplast] + 0.00152104 prot_P62100 [chloroplast] + 0.00138054 prot_P62109 [chloroplast] + 0.00172321 prot_P62113 [chloroplast] -> O2, oxygen [chloroplast] + 4 H+, proton [thylakoidLumen] + 2 Plastoquinol-9 [chloroplast]
   Genes: ATTanz_1_CG10190 and ATTanz_1_CG10540 and ATTanz_1_CG11450 and ATTanz_1_CG11570 and ATTanz_1_1G15490 and ATTanz_1_1G42390 and ATTanz_1_1G59910 and ATTanz_1_1G70640 and ATTanz_1_2G14190 and ATTanz_1_2G29960 and ATTanz_1_3G30260 and ATTanz_1_4G28350 and ATTanz_1_5G66040 and AtCg00070 and AtCg00080 and AtCg00220 and AtCg00270 and AtCg00300 and AtCg00550 and AtCg00560 and AtCg00570 and AtCg00580 and AtCg00690 and AtCg00700
   KEGG R09503; MetaNetX MNXR112923

2536. photosystem II, EC 1.10.3.9
   2 H2O, water [chloroplast] + 4 H+, proton [chloroplast] + 4 Photon [chloroplast] + 2 Plastoquinone-9 [chloroplast] + 0.00847227 prot_G00024 [chloroplast] + 0.00585607 prot_G00137 [chloroplast] + 0.00852701 prot_G00232 [chloroplast] + 0.0043989 prot_G00284 [chloroplast] + 0.00411388 prot_G00503 [chloroplast] + 0.00354605 prot_G00579 [chloroplast] + 0.00334461 prot_G00816 [chloroplast] + 0.00747528 prot_G01199 [chloroplast] + 0.0106338 prot_G01365 [chloroplast] + 0.0170967 prot_G01601 [chloroplast] + 0.0266649 prot_G01698 [chloroplast] + 0.0118793 prot_G01726 [chloroplast] + 0.0033811 prot_G01740 [chloroplast] + 0.0144323 prot_P56761 [chloroplast] + 0.00342562 prot_P56779 [chloroplast] + 0.00150243 prot_P56781 [chloroplast] + 0.0025454 prot_P56782 [chloroplast] + 0.00239724 prot_P56790 [chloroplast] + 0.00163125 prot_P60129 [chloroplast] + 0.00139477 prot_P61839 [chloroplast] + 0.00161446 prot_P62095 [chloroplast] + 0.00152104 prot_P62100 [chloroplast] + 0.00138054 prot_P62109 [chloroplast] + 0.00172321 prot_P62113 [chloroplast] -> O2, oxygen [chloroplast] + 4 H+, proton [thylakoidLumen] + 2 Plastoquinol-9 [chloroplast]
   Genes: ATTanz_1_CG10040 and ATTanz_1_CG10540 and ATTanz_1_CG11030 and ATTanz_1_CG11160 and ATTanz_1_1G15490 and ATTanz_1_1G42390 and ATTanz_1_1G59910 and ATTanz_1_1G70640 and ATTanz_1_2G14190 and ATTanz_1_2G29960 and ATTanz_1_3G30260 and ATTanz_1_4G14150 and ATTanz_1_5G66040 and AtCg00070 and AtCg00080 and AtCg00220 and AtCg00270 and AtCg00300 and AtCg00550 and AtCg00560 and AtCg00570 and AtCg00580 and AtCg00690 and AtCg00700
   KEGG R09503; MetaNetX MNXR112923

2537. photosystem II, EC 1.10.3.9
   2 H2O, water [chloroplast] + 4 H+, proton [chloroplast] + 4 Photon [chloroplast] + 2 Plastoquinone-9 [chloroplast] + 0.00847227 prot_G00024 [chloroplast] + 0.00585607 prot_G00137 [chloroplast] + 0.00852701 prot_G00232 [chloroplast] + 0.0043989 prot_G00284 [chloroplast] + 0.00411388 prot_G00503 [chloroplast] + 0.00354605 prot_G00579 [chloroplast] + 0.00334461 prot_G00816 [chloroplast] + 0.00747528 prot_G01199 [chloroplast] + 0.0106338 prot_G01365 [chloroplast] + 0.0033811 prot_G01568 [chloroplast] + 0.0170967 prot_G01673 [chloroplast] + 0.0266649 prot_G01698 [chloroplast] + 0.0118793 prot_G01726 [chloroplast] + 0.0144323 prot_P56761 [chloroplast] + 0.00342562 prot_P56779 [chloroplast] + 0.00150243 prot_P56781 [chloroplast] + 0.0025454 prot_P56782 [chloroplast] + 0.00239724 prot_P56790 [chloroplast] + 0.00163125 prot_P60129 [chloroplast] + 0.00139477 prot_P61839 [chloroplast] + 0.00161446 prot_P62095 [chloroplast] + 0.00152104 prot_P62100 [chloroplast] + 0.00138054 prot_P62109 [chloroplast] + 0.00172321 prot_P62113 [chloroplast] -> O2, oxygen [chloroplast] + 4 H+, proton [thylakoidLumen] + 2 Plastoquinol-9 [chloroplast]
   Genes: ATTanz_1_CG10040 and ATTanz_1_CG10540 and ATTanz_1_CG10940 and ATTanz_1_CG11250 and ATTanz_1_1G15490 and ATTanz_1_1G42390 and ATTanz_1_1G59910 and ATTanz_1_1G70640 and ATTanz_1_2G14190 and ATTanz_1_2G29960 and ATTanz_1_3G30260 and ATTanz_1_4G14150 and ATTanz_1_5G66040 and AtCg00070 and AtCg00080 and AtCg00220 and AtCg00270 and AtCg00300 and AtCg00550 and AtCg00560 and AtCg00570 and AtCg00580 and AtCg00690 and AtCg00700
   KEGG R09503; MetaNetX MNXR112923

2538. photosystem II, EC 1.10.3.9
   2 H2O, water [chloroplast] + 4 H+, proton [chloroplast] + 4 Photon [chloroplast] + 2 Plastoquinone-9 [chloroplast] + 0.00847227 prot_G00024 [chloroplast] + 0.00585607 prot_G00137 [chloroplast] + 0.00852701 prot_G00232 [chloroplast] + 0.0043989 prot_G00284 [chloroplast] + 0.00411388 prot_G00503 [chloroplast] + 0.00354605 prot_G00579 [chloroplast] + 0.00334461 prot_G00816 [chloroplast] + 0.00747528 prot_G01199 [chloroplast] + 0.0106338 prot_G01365 [chloroplast] + 0.0170967 prot_G01639 [chloroplast] + 0.0033811 prot_G01664 [chloroplast] + 0.0266649 prot_G01698 [chloroplast] + 0.0118793 prot_G01726 [chloroplast] + 0.0144323 prot_P56761 [chloroplast] + 0.00342562 prot_P56779 [chloroplast] + 0.00150243 prot_P56781 [chloroplast] + 0.0025454 prot_P56782 [chloroplast] + 0.00239724 prot_P56790 [chloroplast] + 0.00163125 prot_P60129 [chloroplast] + 0.00139477 prot_P61839 [chloroplast] + 0.00161446 prot_P62095 [chloroplast] + 0.00152104 prot_P62100 [chloroplast] + 0.00138054 prot_P62109 [chloroplast] + 0.00172321 prot_P62113 [chloroplast] -> O2, oxygen [chloroplast] + 4 H+, proton [thylakoidLumen] + 2 Plastoquinol-9 [chloroplast]
   Genes: ATTanz_1_CG10040 and ATTanz_1_CG10540 and ATTanz_1_CG10930 and ATTanz_1_CG11260 and ATTanz_1_1G15490 and ATTanz_1_1G42390 and ATTanz_1_1G59910 and ATTanz_1_1G70640 and ATTanz_1_2G14190 and ATTanz_1_2G29960 and ATTanz_1_3G30260 and ATTanz_1_4G14150 and ATTanz_1_5G66040 and AtCg00070 and AtCg00080 and AtCg00220 and AtCg00270 and AtCg00300 and AtCg00550 and AtCg00560 and AtCg00570 and AtCg00580 and AtCg00690 and AtCg00700
   KEGG R09503; MetaNetX MNXR112923

2539. photosystem II, EC 1.10.3.9
   2 H2O, water [chloroplast] + 4 H+, proton [chloroplast] + 4 Photon [chloroplast] + 2 Plastoquinone-9 [chloroplast] + 0.00847227 prot_G00024 [chloroplast] + 0.00585607 prot_G00137 [chloroplast] + 0.00852701 prot_G00232 [chloroplast] + 0.0043989 prot_G00284 [chloroplast] + 0.00411388 prot_G00503 [chloroplast] + 0.00354605 prot_G00579 [chloroplast] + 0.00334461 prot_G00816 [chloroplast] + 0.00747528 prot_G01199 [chloroplast] + 0.0106338 prot_G01365 [chloroplast] + 0.0162694 prot_G01576 [chloroplast] + 0.0266649 prot_G01698 [chloroplast] + 0.0033811 prot_G01722 [chloroplast] + 0.0118793 prot_G01726 [chloroplast] + 0.0144323 prot_P56761 [chloroplast] + 0.00342562 prot_P56779 [chloroplast] + 0.00150243 prot_P56781 [chloroplast] + 0.0025454 prot_P56782 [chloroplast] + 0.00239724 prot_P56790 [chloroplast] + 0.00163125 prot_P60129 [chloroplast] + 0.00139477 prot_P61839 [chloroplast] + 0.00161446 prot_P62095 [chloroplast] + 0.00152104 prot_P62100 [chloroplast] + 0.00138054 prot_P62109 [chloroplast] + 0.00172321 prot_P62113 [chloroplast] -> O2, oxygen [chloroplast] + 4 H+, proton [thylakoidLumen] + 2 Plastoquinol-9 [chloroplast]
   Genes: ATTanz_1_CG10040 and ATTanz_1_CG10540 and ATTanz_1_CG10730 and ATTanz_1_CG11460 and ATTanz_1_1G15490 and ATTanz_1_1G42390 and ATTanz_1_1G59910 and ATTanz_1_1G70640 and ATTanz_1_2G14190 and ATTanz_1_2G29960 and ATTanz_1_3G30260 and ATTanz_1_4G14150 and ATTanz_1_5G66040 and AtCg00070 and AtCg00080 and AtCg00220 and AtCg00270 and AtCg00300 and AtCg00550 and AtCg00560 and AtCg00570 and AtCg00580 and AtCg00690 and AtCg00700
   KEGG R09503; MetaNetX MNXR112923

2540. photosystem II, EC 1.10.3.9
   2 H2O, water [chloroplast] + 4 H+, proton [chloroplast] + 4 Photon [chloroplast] + 2 Plastoquinone-9 [chloroplast] + 0.00847227 prot_G00024 [chloroplast] + 0.00585607 prot_G00137 [chloroplast] + 0.00852701 prot_G00232 [chloroplast] + 0.0043989 prot_G00284 [chloroplast] + 0.00411388 prot_G00503 [chloroplast] + 0.00354605 prot_G00579 [chloroplast] + 0.00334461 prot_G00816 [chloroplast] + 0.00747528 prot_G01199 [chloroplast] + 0.0106338 prot_G01365 [chloroplast] + 0.0162694 prot_G01576 [chloroplast] + 0.0033811 prot_G01684 [chloroplast] + 0.0118793 prot_G01726 [chloroplast] + 0.014829 prot_G01779 [chloroplast] + 0.0144323 prot_P56761 [chloroplast] + 0.00342562 prot_P56779 [chloroplast] + 0.00150243 prot_P56781 [chloroplast] + 0.0025454 prot_P56782 [chloroplast] + 0.00239724 prot_P56790 [chloroplast] + 0.00163125 prot_P60129 [chloroplast] + 0.00139477 prot_P61839 [chloroplast] + 0.00161446 prot_P62095 [chloroplast] + 0.00152104 prot_P62100 [chloroplast] + 0.00138054 prot_P62109 [chloroplast] + 0.00172321 prot_P62113 [chloroplast] -> O2, oxygen [chloroplast] + 4 H+, proton [thylakoidLumen] + 2 Plastoquinol-9 [chloroplast]
   Genes: ATTanz_1_CG10040 and ATTanz_1_CG10430 and ATTanz_1_CG10730 and ATTanz_1_CG11570 and ATTanz_1_1G15490 and ATTanz_1_1G42390 and ATTanz_1_1G59910 and ATTanz_1_1G70640 and ATTanz_1_2G14190 and ATTanz_1_2G29960 and ATTanz_1_3G30260 and ATTanz_1_4G14150 and ATTanz_1_5G66040 and AtCg00070 and AtCg00080 and AtCg00220 and AtCg00270 and AtCg00300 and AtCg00550 and AtCg00560 and AtCg00570 and AtCg00580 and AtCg00690 and AtCg00700
   KEGG R09503; MetaNetX MNXR112923

2541. photosystem II, EC 1.10.3.9
   2 H2O, water [chloroplast] + 4 H+, proton [chloroplast] + 4 Photon [chloroplast] + 2 Plastoquinone-9 [chloroplast] + 0.00847227 prot_G00024 [chloroplast] + 0.00585607 prot_G00137 [chloroplast] + 0.00852701 prot_G00232 [chloroplast] + 0.0043989 prot_G00284 [chloroplast] + 0.00411388 prot_G00503 [chloroplast] + 0.00354605 prot_G00579 [chloroplast] + 0.00334461 prot_G00816 [chloroplast] + 0.00747528 prot_G01199 [chloroplast] + 0.0106338 prot_G01365 [chloroplast] + 0.0033811 prot_G01568 [chloroplast] + 0.0106965 prot_G01588 [chloroplast] + 0.0170967 prot_G01601 [chloroplast] + 0.014829 prot_G01779 [chloroplast] + 0.0144323 prot_P56761 [chloroplast] + 0.00342562 prot_P56779 [chloroplast] + 0.00150243 prot_P56781 [chloroplast] + 0.0025454 prot_P56782 [chloroplast] + 0.00239724 prot_P56790 [chloroplast] + 0.00163125 prot_P60129 [chloroplast] + 0.00139477 prot_P61839 [chloroplast] + 0.00161446 prot_P62095 [chloroplast] + 0.00152104 prot_P62100 [chloroplast] + 0.00138054 prot_P62109 [chloroplast] + 0.00172321 prot_P62113 [chloroplast] -> O2, oxygen [chloroplast] + 4 H+, proton [thylakoidLumen] + 2 Plastoquinol-9 [chloroplast]
   Genes: ATTanz_1_CG10360 and ATTanz_1_CG10430 and ATTanz_1_CG10940 and ATTanz_1_CG11030 and ATTanz_1_1G15490 and ATTanz_1_1G42390 and ATTanz_1_1G59910 and ATTanz_1_1G70640 and ATTanz_1_2G14190 and ATTanz_1_2G29960 and ATTanz_1_3G30260 and ATTanz_1_4G14150 and ATTanz_1_5G66040 and AtCg00070 and AtCg00080 and AtCg00220 and AtCg00270 and AtCg00300 and AtCg00550 and AtCg00560 and AtCg00570 and AtCg00580 and AtCg00690 and AtCg00700
   KEGG R09503; MetaNetX MNXR112923

2542. photosystem II, EC 1.10.3.9
   2 H2O, water [chloroplast] + 4 H+, proton [chloroplast] + 4 Photon [chloroplast] + 2 Plastoquinone-9 [chloroplast] + 0.00847227 prot_G00024 [chloroplast] + 0.00585607 prot_G00137 [chloroplast] + 0.00852701 prot_G00232 [chloroplast] + 0.0043989 prot_G00284 [chloroplast] + 0.00411388 prot_G00503 [chloroplast] + 0.00354605 prot_G00579 [chloroplast] + 0.00334461 prot_G00816 [chloroplast] + 0.00747528 prot_G01199 [chloroplast] + 0.0106338 prot_G01365 [chloroplast] + 0.0106965 prot_G01588 [chloroplast] + 0.0033811 prot_G01636 [chloroplast] + 0.0170967 prot_G01639 [chloroplast] + 0.014829 prot_G01779 [chloroplast] + 0.0144323 prot_P56761 [chloroplast] + 0.00342562 prot_P56779 [chloroplast] + 0.00150243 prot_P56781 [chloroplast] + 0.0025454 prot_P56782 [chloroplast] + 0.00239724 prot_P56790 [chloroplast] + 0.00163125 prot_P60129 [chloroplast] + 0.00139477 prot_P61839 [chloroplast] + 0.00161446 prot_P62095 [chloroplast] + 0.00152104 prot_P62100 [chloroplast] + 0.00138054 prot_P62109 [chloroplast] + 0.00172321 prot_P62113 [chloroplast] -> O2, oxygen [chloroplast] + 4 H+, proton [thylakoidLumen] + 2 Plastoquinol-9 [chloroplast]
   Genes: ATTanz_1_CG10360 and ATTanz_1_CG10430 and ATTanz_1_CG10930 and ATTanz_1_CG11040 and ATTanz_1_1G15490 and ATTanz_1_1G42390 and ATTanz_1_1G59910 and ATTanz_1_1G70640 and ATTanz_1_2G14190 and ATTanz_1_2G29960 and ATTanz_1_3G30260 and ATTanz_1_4G14150 and ATTanz_1_5G66040 and AtCg00070 and AtCg00080 and AtCg00220 and AtCg00270 and AtCg00300 and AtCg00550 and AtCg00560 and AtCg00570 and AtCg00580 and AtCg00690 and AtCg00700
   KEGG R09503; MetaNetX MNXR112923

2543. photosystem II, EC 1.10.3.9
   2 H2O, water [chloroplast] + 4 H+, proton [chloroplast] + 4 Photon [chloroplast] + 2 Plastoquinone-9 [chloroplast] + 0.00847227 prot_G00024 [chloroplast] + 0.00585607 prot_G00137 [chloroplast] + 0.00852701 prot_G00232 [chloroplast] + 0.0043989 prot_G00284 [chloroplast] + 0.00411388 prot_G00503 [chloroplast] + 0.00354605 prot_G00579 [chloroplast] + 0.00334461 prot_G00816 [chloroplast] + 0.00747528 prot_G01199 [chloroplast] + 0.0106338 prot_G01365 [chloroplast] + 0.0033811 prot_G01568 [chloroplast] + 0.0118793 prot_G01589 [chloroplast] + 0.0170967 prot_G01639 [chloroplast] + 0.0266649 prot_G01696 [chloroplast] + 0.0144323 prot_P56761 [chloroplast] + 0.00342562 prot_P56779 [chloroplast] + 0.00150243 prot_P56781 [chloroplast] + 0.0025454 prot_P56782 [chloroplast] + 0.00239724 prot_P56790 [chloroplast] + 0.00163125 prot_P60129 [chloroplast] + 0.00139477 prot_P61839 [chloroplast] + 0.00161446 prot_P62095 [chloroplast] + 0.00152104 prot_P62100 [chloroplast] + 0.00138054 prot_P62109 [chloroplast] + 0.00172321 prot_P62113 [chloroplast] -> O2, oxygen [chloroplast] + 4 H+, proton [thylakoidLumen] + 2 Plastoquinol-9 [chloroplast]
   Genes: ATTanz_1_CG10300 and ATTanz_1_CG10590 and ATTanz_1_CG10930 and ATTanz_1_CG10940 and ATTanz_1_1G15490 and ATTanz_1_1G42390 and ATTanz_1_1G59910 and ATTanz_1_1G70640 and ATTanz_1_2G14190 and ATTanz_1_2G29960 and ATTanz_1_3G30260 and ATTanz_1_4G14150 and ATTanz_1_5G66040 and AtCg00070 and AtCg00080 and AtCg00220 and AtCg00270 and AtCg00300 and AtCg00550 and AtCg00560 and AtCg00570 and AtCg00580 and AtCg00690 and AtCg00700
   KEGG R09503; MetaNetX MNXR112923

2544. photosystem II, EC 1.10.3.9
   2 H2O, water [chloroplast] + 4 H+, proton [chloroplast] + 4 Photon [chloroplast] + 2 Plastoquinone-9 [chloroplast] + 0.00847227 prot_G00024 [chloroplast] + 0.00585607 prot_G00137 [chloroplast] + 0.00852701 prot_G00232 [chloroplast] + 0.0043989 prot_G00284 [chloroplast] + 0.00411388 prot_G00503 [chloroplast] + 0.00354605 prot_G00579 [chloroplast] + 0.00334461 prot_G00816 [chloroplast] + 0.00747528 prot_G01199 [chloroplast] + 0.0106338 prot_G01365 [chloroplast] + 0.0170967 prot_G01601 [chloroplast] + 0.0266649 prot_G01619 [chloroplast] + 0.0033811 prot_G01636 [chloroplast] + 0.0118793 prot_G01706 [chloroplast] + 0.0144323 prot_P56761 [chloroplast] + 0.00342562 prot_P56779 [chloroplast] + 0.00150243 prot_P56781 [chloroplast] + 0.0025454 prot_P56782 [chloroplast] + 0.00239724 prot_P56790 [chloroplast] + 0.00163125 prot_P60129 [chloroplast] + 0.00139477 prot_P61839 [chloroplast] + 0.00161446 prot_P62095 [chloroplast] + 0.00152104 prot_P62100 [chloroplast] + 0.00138054 prot_P62109 [chloroplast] + 0.00172321 prot_P62113 [chloroplast] -> O2, oxygen [chloroplast] + 4 H+, proton [thylakoidLumen] + 2 Plastoquinol-9 [chloroplast]
   Genes: ATTanz_1_CG10190 and ATTanz_1_CG10500 and ATTanz_1_CG11030 and ATTanz_1_CG11040 and ATTanz_1_1G15490 and ATTanz_1_1G42390 and ATTanz_1_1G59910 and ATTanz_1_1G70640 and ATTanz_1_2G14190 and ATTanz_1_2G29960 and ATTanz_1_3G30260 and ATTanz_1_4G14150 and ATTanz_1_5G66040 and AtCg00070 and AtCg00080 and AtCg00220 and AtCg00270 and AtCg00300 and AtCg00550 and AtCg00560 and AtCg00570 and AtCg00580 and AtCg00690 and AtCg00700
   KEGG R09503; MetaNetX MNXR112923

2545. photosystem II, EC 1.10.3.9
   2 H2O, water [chloroplast] + 4 H+, proton [chloroplast] + 4 Photon [chloroplast] + 2 Plastoquinone-9 [chloroplast] + 0.00847227 prot_G00024 [chloroplast] + 0.00585607 prot_G00137 [chloroplast] + 0.00852701 prot_G00232 [chloroplast] + 0.0043989 prot_G00284 [chloroplast] + 0.00411388 prot_G00503 [chloroplast] + 0.00354605 prot_G00579 [chloroplast] + 0.00334461 prot_G00816 [chloroplast] + 0.00747528 prot_G01199 [chloroplast] + 0.0106338 prot_G01365 [chloroplast] + 0.0033811 prot_G01636 [chloroplast] + 0.0170967 prot_G01673 [chloroplast] + 0.0118793 prot_G01726 [chloroplast] + 0.014829 prot_G01779 [chloroplast] + 0.0144323 prot_P56761 [chloroplast] + 0.00342562 prot_P56779 [chloroplast] + 0.00150243 prot_P56781 [chloroplast] + 0.0025454 prot_P56782 [chloroplast] + 0.00239724 prot_P56790 [chloroplast] + 0.00163125 prot_P60129 [chloroplast] + 0.00139477 prot_P61839 [chloroplast] + 0.00161446 prot_P62095 [chloroplast] + 0.00152104 prot_P62100 [chloroplast] + 0.00138054 prot_P62109 [chloroplast] + 0.00172321 prot_P62113 [chloroplast] -> O2, oxygen [chloroplast] + 4 H+, proton [thylakoidLumen] + 2 Plastoquinol-9 [chloroplast]
   Genes: ATTanz_1_CG10040 and ATTanz_1_CG10430 and ATTanz_1_CG11040 and ATTanz_1_CG11250 and ATTanz_1_1G15490 and ATTanz_1_1G42390 and ATTanz_1_1G59910 and ATTanz_1_1G70640 and ATTanz_1_2G14190 and ATTanz_1_2G29960 and ATTanz_1_3G30260 and ATTanz_1_4G14150 and ATTanz_1_5G66040 and AtCg00070 and AtCg00080 and AtCg00220 and AtCg00270 and AtCg00300 and AtCg00550 and AtCg00560 and AtCg00570 and AtCg00580 and AtCg00690 and AtCg00700
   KEGG R09503; MetaNetX MNXR112923

2546. photosystem II, EC 1.10.3.9
   2 H2O, water [chloroplast] + 4 H+, proton [chloroplast] + 4 Photon [chloroplast] + 2 Plastoquinone-9 [chloroplast] + 0.00847227 prot_G00024 [chloroplast] + 0.00585607 prot_G00137 [chloroplast] + 0.00852701 prot_G00232 [chloroplast] + 0.0043989 prot_G00284 [chloroplast] + 0.00411388 prot_G00503 [chloroplast] + 0.00354605 prot_G00579 [chloroplast] + 0.00334461 prot_G00816 [chloroplast] + 0.00721216 prot_G01079 [chloroplast] + 0.0106338 prot_G01365 [chloroplast] + 0.0106965 prot_G01588 [chloroplast] + 0.0170967 prot_G01673 [chloroplast] + 0.0033811 prot_G01684 [chloroplast] + 0.0266649 prot_G01698 [chloroplast] + 0.0144323 prot_P56761 [chloroplast] + 0.00342562 prot_P56779 [chloroplast] + 0.00150243 prot_P56781 [chloroplast] + 0.0025454 prot_P56782 [chloroplast] + 0.00239724 prot_P56790 [chloroplast] + 0.00163125 prot_P60129 [chloroplast] + 0.00139477 prot_P61839 [chloroplast] + 0.00161446 prot_P62095 [chloroplast] + 0.00152104 prot_P62100 [chloroplast] + 0.00138054 prot_P62109 [chloroplast] + 0.00172321 prot_P62113 [chloroplast] -> O2, oxygen [chloroplast] + 4 H+, proton [thylakoidLumen] + 2 Plastoquinol-9 [chloroplast]
   Genes: ATTanz_1_CG10360 and ATTanz_1_CG10540 and ATTanz_1_CG11250 and ATTanz_1_CG11570 and ATTanz_1_1G15490 and ATTanz_1_1G42390 and ATTanz_1_1G59910 and ATTanz_1_1G70640 and ATTanz_1_2G14190 and ATTanz_1_2G29960 and ATTanz_1_3G30260 and ATTanz_1_4G28350 and ATTanz_1_5G66040 and AtCg00070 and AtCg00080 and AtCg00220 and AtCg00270 and AtCg00300 and AtCg00550 and AtCg00560 and AtCg00570 and AtCg00580 and AtCg00690 and AtCg00700
   KEGG R09503; MetaNetX MNXR112923

2547. photosystem II, EC 1.10.3.9
   2 H2O, water [chloroplast] + 4 H+, proton [chloroplast] + 4 Photon [chloroplast] + 2 Plastoquinone-9 [chloroplast] + 0.00847227 prot_G00024 [chloroplast] + 0.00585607 prot_G00137 [chloroplast] + 0.00852701 prot_G00232 [chloroplast] + 0.0043989 prot_G00284 [chloroplast] + 0.00411388 prot_G00503 [chloroplast] + 0.00354605 prot_G00579 [chloroplast] + 0.00334461 prot_G00816 [chloroplast] + 0.00747528 prot_G01199 [chloroplast] + 0.0106338 prot_G01365 [chloroplast] + 0.0170967 prot_G01601 [chloroplast] + 0.0033811 prot_G01664 [chloroplast] + 0.0118793 prot_G01726 [chloroplast] + 0.014829 prot_G01779 [chloroplast] + 0.0144323 prot_P56761 [chloroplast] + 0.00342562 prot_P56779 [chloroplast] + 0.00150243 prot_P56781 [chloroplast] + 0.0025454 prot_P56782 [chloroplast] + 0.00239724 prot_P56790 [chloroplast] + 0.00163125 prot_P60129 [chloroplast] + 0.00139477 prot_P61839 [chloroplast] + 0.00161446 prot_P62095 [chloroplast] + 0.00152104 prot_P62100 [chloroplast] + 0.00138054 prot_P62109 [chloroplast] + 0.00172321 prot_P62113 [chloroplast] -> O2, oxygen [chloroplast] + 4 H+, proton [thylakoidLumen] + 2 Plastoquinol-9 [chloroplast]
   Genes: ATTanz_1_CG10040 and ATTanz_1_CG10430 and ATTanz_1_CG11030 and ATTanz_1_CG11260 and ATTanz_1_1G15490 and ATTanz_1_1G42390 and ATTanz_1_1G59910 and ATTanz_1_1G70640 and ATTanz_1_2G14190 and ATTanz_1_2G29960 and ATTanz_1_3G30260 and ATTanz_1_4G14150 and ATTanz_1_5G66040 and AtCg00070 and AtCg00080 and AtCg00220 and AtCg00270 and AtCg00300 and AtCg00550 and AtCg00560 and AtCg00570 and AtCg00580 and AtCg00690 and AtCg00700
   KEGG R09503; MetaNetX MNXR112923

Subsystem: Lightreactions